Galactose metabolism in Lactobacillus johnsonii
Subsystem of Lactobacillus johnsonii strain 117x (Tjmoutinho/Lactobacillus), a genome-scale metabolic model of Lactobacillus johnsonii. It holds 11 reactions and 14 genes.
The model file names no subsystems; reactions are grouped by the subsystem or pathway that their identifiers have in BiGG, VMH, KEGG or MetaCyc, so a group may be only a fragment of its pathway.

1. UTP:D-Tagatose 6-phosphate 1-phosphotransferase, EC 2.7.1.11
   UTP + D-Tagatose 6-phosphate <=> UDP + H+ + D-Tagatose 1,6-biphosphate  (cytosol)
   Genes: 33959_._332_._peg_._1427 or 33959_._332_._peg_._1428

2. CTP:D-Tagatose 6-phosphate 1-phosphotransferase, EC 2.7.1.11
   CTP + D-Tagatose 6-phosphate <=> H+ + CDP + D-Tagatose 1,6-biphosphate  (cytosol)
   Genes: 33959_._332_._peg_._1427 or 33959_._332_._peg_._1428

3. ATP:D-tagatose-6-phosphate 1-phosphotransferase, EC 2.7.1.11, 2.7.1.144, 2.7.1.56
   ATP + D-Tagatose 6-phosphate <=> ADP + H+ + D-Tagatose 1,6-biphosphate  (cytosol)
   Genes: (33959_._332_._peg_._1270 and 33959_._332_._peg_._515) or 33959_._332_._peg_._271 or (33959_._332_._peg_._1427 or 33959_._332_._peg_._1428) or 33959_._332_._peg_._1077

4. ITP:D-Tagatose 6-phosphate 1-phosphotransferase, EC 2.7.1.11
   ITP + D-Tagatose 6-phosphate <=> H+ + IDP + D-Tagatose 1,6-biphosphate  (cytosol)
   Genes: 33959_._332_._peg_._1427 or 33959_._332_._peg_._1428

5. D-tagatose 1,6-bisphosphate D-glyceraldehyde-3-phosphate-lyase (glycerone-phosphate-forming), EC 4.1.2.40
   D-Tagatose 1,6-biphosphate <=> Glycerone-phosphate + Glyceraldehyde3-phosphate  (cytosol)
   Genes: 33959_._332_._peg_._518

6. UDPglucose 4-epimerase, EC 5.1.3.2
   UDP-glucose <=> UDP-galactose  (cytosol)
   Genes: 33959_._332_._peg_._1071 or 33959_._332_._peg_._7

7. UDP-D-galactopyranose furanomutase, EC 5.4.99.9
   UDP-galactose <=> UDP-D-galacto-1,4-furanose  (cytosol)
   Genes: 33959_._332_._peg_._219

8. UTP:alpha-D-galactose-1-phosphate uridylyltransferase, EC 2.7.7.10
   UTP + D-Galactose 1-phosphate <=> PPi + UDP-galactose  (cytosol)
   Genes: 33959_._332_._peg_._1078 or 33959_._332_._peg_._1226

9. sucrose glucohydrolase, EC 3.2.1.10, 3.2.1.20, 3.2.1.48
   H2O + Sucrose => D-Glucose + D-Fructose  (cytosol)
   Genes: 33959_._332_._peg_._767

10. Lactose 6-phosphate 6-phosphogalactohydrolase, EC 3.2.1.85
   H2O + Lactose-6-phosphate => beta-D-Glucose + 6-Phospho-D-galactose  (cytosol)
   Genes: 33959_._332_._peg_._711

11. ATP:D-galactose 1-phosphotransferase, EC 2.7.1.6
   ATP + Galactose <=> ADP + H+ + D-Galactose 1-phosphate  (cytosol)
   Genes: 33959_._332_._peg_._1077

Genes: 33959_._332_._peg_._1427, 33959_._332_._peg_._1428, 33959_._332_._peg_._1270, 33959_._332_._peg_._515, 33959_._332_._peg_._271, 33959_._332_._peg_._1077, 33959_._332_._peg_._1071, 33959_._332_._peg_._7, 33959_._332_._peg_._518, 33959_._332_._peg_._767, 33959_._332_._peg_._219, 33959_._332_._peg_._1078, 33959_._332_._peg_._1226, 33959_._332_._peg_._711